# Biosynthesis of siderophore group nonribosomal peptides - Pantoea sp. SOD02
KEGG pathway panz01053
Organism: Pantoea sp. SOD02 (Prokaryotes > Bacteria > Enterobacteria > Pantoea)
The steps and any description are KEGG's general ones. This genome's genes are matched to them by orthology.
Only part of this genome's gene assignments is listed here.
Class: Metabolism > Metabolism of terpenoids and polyketides

Reactions
  (2S,3S)-2,3-Dihydro-2,3-dihydroxybenzoate => 2,3-Dihydroxybenzoate. (2S,3S)-2,3-Dihydro-2,3-dihydroxybenzoate + NAD+ <=> 2,3-Dihydroxybenzoate + NADH + H+ (R01505, EC 1.3.1.28). Catalysed by 2,3-dihydro-2,3-dihydroxybenzoate dehydrogenase: dhbA (NR302_02470).
